AGORA2 Escherichia coli KTE182: Heme synthesis
Organism: Escherichia coli KTE182
9 reactions and 11 genes.

- Fe2+ + Protoporphyrin => 2 H+ + Protoheme in the cytosol. Ferrochelatase, Cytosol, encoded by A13A_RS17655.
- Farnesyl diphosphate + H2O + Protoheme => Heme O + Diphosphate in the cytosol. Heme O synthase (EC 2.5.1.-), encoded by A13A_RS17885.
- L-Glutamate 1-semialdehyde <=> 5-Amino-4-oxopentanoate in the cytosol. glutamate-1-semialdehyde aminotransferase (EC 5.4.3.8), encoded by A13A_RS20370.
- 2 5-Amino-4-oxopentanoate => 2 H2O + H+ + Porphobilinogen in the cytosol. Porphobilinogen Synthase (EC 4.2.1.24), encoded by A13A_RS18160.
- H2O + 4 Porphobilinogen => Hydroxymethylbilane + 4 Ammonium in the cytosol. Hydroxymethylbilane Synthase (EC 2.5.1.61, 4.3.1.8), encoded by A13A_RS25555.
- Hydroxymethylbilane => H2O + Uroporphyrinogen III in the cytosol. Uroporphyrinogen-Iii Synthase (EC 4.2.1.75), encoded by (WP_000026076.1 or A13A_RS25560) or (A13A_RS18260 or WP_001538351.1).
- 4 H+ + Uroporphyrinogen III => 4 CO2 + Coproporphyrinogen III in the cytosol. Uroporphyrinogen Decarboxylase (Uroporphyrinogen Iii) (EC 4.1.1.37), encoded by A13A_RS24215.
- Coproporphyrinogen III + 2 H+ + O2 => 2 CO2 + 2 H2O + Protoporphyrinogen IX in the cytosol. Coproporphyrinogen Oxidase (O2 Required) (EC 1.3.3.3), encoded by A13A_RS07240.
- UroporphyrinogenI + 4 H+ => 4 CO2 + Coproporphyrinogen I in the cytosol. uroporphyrinogen decarboxylase (uroporphyrinogen I) (EC 4.1.1.37), encoded by A13A_RS24215.